A KEGG organism pathway
Organism: Durio zibethinus (durian) (Eukaryotes > Plants > Eudicots > Mallow family)
The steps and any description are KEGG's general ones. This genome's genes are matched to them by orthology.

Reaction sequence 1
(1) CO2 + D-Ribulose 1,5-bisphosphate => 3-Phospho-D-glycerate. D-Ribulose 1,5-bisphosphate + CO2 + H2O <=> 2 3-Phospho-D-glycerate (R00024, EC 4.1.1.39). Catalysed by ribulose-bisphosphate carboxylase large chain: rbcL (36165473); ribulose-bisphosphate carboxylase small chain: 111285198, 111313636.
(2) 3-Phospho-D-glycerate <=> 3-Phospho-D-glyceroyl phosphate. ATP + 3-Phospho-D-glycerate <=> ADP + 3-Phospho-D-glyceroyl phosphate (R01512, EC 2.7.2.3). Catalysed by phosphoglycerate kinase: 111276072, 111276073, 111298931, 111298932, 111300181, 111302866, 111311824.
(3) 3-Phospho-D-glyceroyl phosphate <=> D-Glyceraldehyde 3-phosphate. D-Glyceraldehyde 3-phosphate + Orthophosphate + NAD+ <=> 3-Phospho-D-glyceroyl phosphate + NADH + H+ (R01061, EC 1.2.1.12). Catalysed by glyceraldehyde 3-phosphate dehydrogenase (phosphorylating): 111287013, 111287673, 111291033, 111291720, 111298942, 111299537, 111316372, 111317966. Alternatively: D-Glyceraldehyde 3-phosphate + Orthophosphate + NADP+ <=> 3-Phospho-D-glyceroyl phosphate + NADPH + H+ (R01063, EC 1.2.1.13). Catalysed by glyceraldehyde-3-phosphate dehydrogenase (NADP+) (phosphorylating): 111280876, 111292190, 111300461, GAPB (111311440).
(4) D-Glyceraldehyde 3-phosphate <=> Glycerone phosphate (R01015, EC 5.3.1.1). Catalysed by triosephosphate isomerase (TIM): 111296416, 111297660, 111302154, 111304330, 111308772, TPI (111310206).
(5) D-Glyceraldehyde 3-phosphate + Glycerone phosphate <=> D-Fructose 1,6-bisphosphate. D-Fructose 1,6-bisphosphate <=> Glycerone phosphate + D-Glyceraldehyde 3-phosphate (R01068, EC 4.1.2.13). Catalysed by fructose-bisphosphate aldolase, class I: 111275549, 111282534, PDE345 (111287586), 111293901, 111296137, 111297280, 111300085, 111308813, 111311753.
(6) D-Fructose 1,6-bisphosphate => D-Fructose 6-phosphate. D-Fructose 1,6-bisphosphate + H2O <=> D-Fructose 6-phosphate + Orthophosphate (R00762, EC 3.1.3.11). Catalysed by fructose-1,6-bisphosphatase I: HCEF1 (111295554), 111308674, 111309074, 111311114, 111312211, 111315004.
(7) D-Fructose 6-phosphate + D-Glyceraldehyde 3-phosphate <=> D-Erythrose 4-phosphate + D-Xylulose 5-phosphate (R01067, EC 2.2.1.1). Catalysed by transketolase: 111304606, 111313781.
(8) D-Erythrose 4-phosphate + Glycerone phosphate => Sedoheptulose 1,7-bisphosphate. Sedoheptulose 1,7-bisphosphate <=> Glycerone phosphate + D-Erythrose 4-phosphate (R01829, EC 4.1.2.13). Catalysed by fructose-bisphosphate aldolase, class I: 111275549, 111282534, PDE345, 111293901, 111296137, 111297280, 111300085, 111308813, 111311753.
(9) From the product of step 7: D-Erythrose 4-phosphate + D-Fructose 6-phosphate <=> Sedoheptulose 7-phosphate + D-Glyceraldehyde 3-phosphate. Sedoheptulose 7-phosphate + D-Glyceraldehyde 3-phosphate <=> D-Erythrose 4-phosphate + D-Fructose 6-phosphate (R08575, EC 2.2.1.2). Catalysed by transaldolase: 111277319, 111289761, 111290761, 111309323.
(10) From the product of step 8: Sedoheptulose 1,7-bisphosphate => Sedoheptulose 7-phosphate. Sedoheptulose 1,7-bisphosphate + H2O <=> Sedoheptulose 7-phosphate + Orthophosphate (R01845, EC 3.1.3.37). Catalysed by sedoheptulose-bisphosphatase: 111296974, 111310154.
(11) Sedoheptulose 7-phosphate + D-Glyceraldehyde 3-phosphate <=> D-Ribose 5-phosphate + D-Xylulose 5-phosphate (R01641, EC 2.2.1.1). Catalysed by transketolase: 111304606, 111313781.
(12) D-Ribose 5-phosphate <=> D-Ribulose 5-phosphate (R01056, EC 5.3.1.6). Catalysed by ribose 5-phosphate isomerase A: 111274101, 111277194, 111281975, 111287329, 111295821, 111318027.
(13) From the product of step 11: D-Xylulose 5-phosphate <=> D-Ribulose 5-phosphate. D-Ribulose 5-phosphate <=> D-Xylulose 5-phosphate (R01529, EC 5.1.3.1). Catalysed by ribulose-phosphate 3-epimerase: 111283799, RPE (111289586), 111292565, 111299529, 111312586.
(14) D-Ribulose 5-phosphate => D-Ribulose 1,5-bisphosphate. ATP + D-Ribulose 5-phosphate <=> ADP + D-Ribulose 1,5-bisphosphate (R01523, EC 2.7.1.19). Catalysed by phosphoribulokinase: 111286175, 111290441, 111304319.

Reaction sequence 2
(1) D-Ribulose 1,5-bisphosphate => 2-Phosphoglycolate + 3-Phospho-D-glycerate. D-Ribulose 1,5-bisphosphate + Oxygen <=> 3-Phospho-D-glycerate + 2-Phosphoglycolate (R03140, EC 4.1.1.39). Catalysed by ribulose-bisphosphate carboxylase large chain: rbcL; ribulose-bisphosphate carboxylase small chain: 111285198, 111313636.
(2) 2-Phosphoglycolate => Glycolate. 2-Phosphoglycolate + H2O <=> Glycolate + Orthophosphate (R01334, EC 3.1.3.18). Catalysed by phosphoglycolate phosphatase: 111276801, PGLP2 (111281168).
(3) Glycolate + Oxygen <=> Glyoxylate + Hydrogen peroxide (R00475, EC 1.1.3.15). Catalysed by (S)-2-hydroxy-acid oxidase: 111274724, 111274844, 111276008, 111280735, 111281106, 111287388, 111300219.
(4) Hydrogen peroxide => Oxygen. 2 Hydrogen peroxide <=> Oxygen + 2 H2O (R00009, EC 1.11.1.6). Catalysed by catalase: 111292821, 111312910, 111315242.
(5) From the product of step 3: Glyoxylate + L-Glutamate => 2-Oxoglutarate + Glycine. Glycine + 2-Oxoglutarate <=> Glyoxylate + L-Glutamate (R00372, EC 2.6.1.4, 2.6.1.44). Catalysed by alanine-glyoxylate transaminase / (R)-3-amino-2-methylpropionate-pyruvate transaminase: 111279663, AGT2 (111293087), 111307641, 111307642; alanine-glyoxylate transaminase / serine-glyoxylate transaminase / serine-pyruvate transaminase: 111302022, 111303935; glutamate--glyoxylate aminotransferase: 111287321, AOAT2 (111317434).
* Alternative to step 5: Glyoxylate => Glycine. L-Alanine + Glyoxylate <=> Pyruvate + Glycine (R00369, EC 2.6.1.44). Catalysed by alanine-glyoxylate transaminase / (R)-3-amino-2-methylpropionate-pyruvate transaminase: 111279663, AGT2, 111307641, 111307642; alanine-glyoxylate transaminase / serine-glyoxylate transaminase / serine-pyruvate transaminase: 111302022, 111303935; glutamate--glyoxylate aminotransferase: 111287321, AOAT2.
(6) Glycine => L-Serine. 5,10-Methylenetetrahydrofolate + Glycine + H2O <=> Tetrahydrofolate + L-Serine (R00945, EC 2.1.2.1). Catalysed by glycine hydroxymethyltransferase: 111282320, 111286330, 111287915, 111299283, 111300697, 111307834, 111308882, SHM7 (111312345), 111312483, 111314917, 111315601, 111316157.
(7) L-Serine + Glyoxylate <=> Hydroxypyruvate + Glycine (R00588, EC 2.6.1.45). Catalysed by alanine-glyoxylate transaminase / serine-glyoxylate transaminase / serine-pyruvate transaminase: 111302022, 111303935.
(8) Hydroxypyruvate => D-Glycerate. D-Glycerate + NAD+ <=> Hydroxypyruvate + NADH + H+ (R01388, EC 1.1.1.29, 1.1.1.81). Catalysed by glycerate dehydrogenase: HPR (111308221), 111317662; glyoxylate/hydroxypyruvate reductase: 111290024, 111304648, 111305921, 111305922. Alternatively: D-Glycerate + NADP+ <=> Hydroxypyruvate + NADPH + H+ (R01392, EC 1.1.1.79, 1.1.1.81). Catalysed by glyoxylate/hydroxypyruvate reductase: 111290024, 111304648, 111305921, 111305922; glyoxylate/succinic semialdehyde reductase: 111281325, 111305509, 111314477.
(9) D-Glycerate => 3-Phospho-D-glycerate. ATP + D-Glycerate <=> ADP + 3-Phospho-D-glycerate (R01514, EC 2.7.1.31). Catalysed by D-glycerate 3-kinase: 111280714, 111318559.
(10) From the product of step 7: Glycine => Ammonia. Glycine + Tetrahydrofolate + NAD+ <=> 5,10-Methylenetetrahydrofolate + Ammonia + CO2 + NADH + H+ (R01221, EC 1.4.1.27). Catalysed by glycine cleavage system P protein (glycine dehydrogenase): 111284907, 111299271, 111302982; dihydrolipoyl dehydrogenase: 111280077, 111280178, 111306914, MTLPD2 (111306958); glycine cleavage system T protein (aminomethyltransferase): 111281312; glycine cleavage system H protein: 111282366, 111286405, 111291176, 111298226, 111308539, 111315080.

Reaction sequence 3
(1) beta-D-Glucose 6-phosphate => D-Glucono-1,5-lactone 6-phosphate. beta-D-Glucose 6-phosphate + NADP+ <=> D-Glucono-1,5-lactone 6-phosphate + NADPH + H+ (R02736, EC 1.1.1.363, 1.1.1.49). Catalysed by glucose-6-phosphate 1-dehydrogenase: G6PD4 (111277405), 111292256, 111299539, 111305544, 111305550, 111318452. Alternatively: beta-D-Glucose 6-phosphate + NAD+ <=> D-Glucono-1,5-lactone 6-phosphate + NADH + H+ (R10907, EC 1.1.1.363). Catalysed by glucose-6-phosphate 1-dehydrogenase: G6PD4, 111292256, 111299539, 111305544, 111305550, 111318452.
(2) D-Glucono-1,5-lactone 6-phosphate => 6-Phospho-D-gluconate. D-Glucono-1,5-lactone 6-phosphate + H2O <=> 6-Phospho-D-gluconate (R02035, EC 3.1.1.31). Catalysed by 6-phosphogluconolactonase: 111281474, 111287964, 111301592, 111308896, 111318248.
(3) 6-Phospho-D-gluconate => D-Ribulose 5-phosphate. 6-Phospho-D-gluconate + NADP+ <=> D-Ribulose 5-phosphate + CO2 + NADPH + H+ (R01528, EC 1.1.1.44). Catalysed by 6-phosphogluconate dehydrogenase: 111281469, 111283649, 111289764, 111305714, 111307189, 111314620. Alternatively: 6-Phospho-D-gluconate + NAD+ <=> D-Ribulose 5-phosphate + CO2 + NADH + H+ (R10221, EC 1.1.1.343). Catalysed by 6-phosphogluconate dehydrogenase: 111281469, 111283649, 111289764, 111305714, 111307189, 111314620.
(4) D-Ribulose 5-phosphate <=> D-Xylulose 5-phosphate. Reaction R01529 (111283799, RPE, 111292565, 111299529, 111312586), as in step 13 of reaction sequence 1.
(5) From the product of step 3: D-Ribulose 5-phosphate <=> D-Ribose 5-phosphate. Reaction R01056 (111274101, 111277194, 111281975, 111287329, 111295821, 111318027), as in step 12 of reaction sequence 1.
(6) D-Ribose 5-phosphate + D-Xylulose 5-phosphate <=> Sedoheptulose 7-phosphate + D-Glyceraldehyde 3-phosphate. Reaction R01641 (111304606, 111313781), as in step 11 of reaction sequence 1.
(7) Sedoheptulose 7-phosphate + D-Glyceraldehyde 3-phosphate <=> D-Erythrose 4-phosphate + D-Fructose 6-phosphate. Reaction R08575 (111277319, 111289761, 111290761, 111309323), as in step 9 of reaction sequence 1.
(8) D-Erythrose 4-phosphate + D-Xylulose 5-phosphate <=> D-Fructose 6-phosphate + D-Glyceraldehyde 3-phosphate. Reaction R01067 (111304606, 111313781), as in step 7 of reaction sequence 1.
(9) D-Fructose 6-phosphate <=> alpha-D-Glucose 6-phosphate. alpha-D-Glucose 6-phosphate <=> D-Fructose 6-phosphate (R13199, EC 5.3.1.9). Catalysed by glucose-6-phosphate isomerase: 111288206, 111312699, 111315361, 111315541.
(10) alpha-D-Glucose 6-phosphate <=> beta-D-Glucose 6-phosphate (R02739, EC 5.3.1.9). Catalysed by glucose-6-phosphate isomerase: 111288206, 111312699, 111315361, 111315541.

Reaction sequence 4
(1) alpha-D-Glucose => alpha-D-Glucose 6-phosphate. ATP + alpha-D-Glucose <=> ADP + alpha-D-Glucose 6-phosphate (R01786, EC 2.7.1.1). Catalysed by hexokinase: 111274573, 111278957, 111281155, 111284200, 111288087, 111290828, 111303165, 111303503, 111303941, 111306499, HKL3 (111316162).
(2) alpha-D-Glucose 6-phosphate <=> D-Fructose 6-phosphate. Reaction R13199 (111288206, 111312699, 111315361, 111315541), as in step 9 of reaction sequence 3.
(3) D-Fructose 6-phosphate => D-Fructose 1,6-bisphosphate. ATP + D-Fructose 6-phosphate <=> ADP + D-Fructose 1,6-bisphosphate (R00756, EC 2.7.1.11). Catalysed by 6-phosphofructokinase 1: 111274579, 111280804, 111285266, 111286103, PFK4 (111289246), PFK5 (111292372), 111302959, 111303143, 111316139.
(4) D-Fructose 1,6-bisphosphate <=> Glycerone phosphate + D-Glyceraldehyde 3-phosphate. Reaction R01068 (111275549, 111282534, PDE345, 111293901, 111296137, 111297280, 111300085, 111308813, 111311753), as in step 5 of reaction sequence 1.
(5) Glycerone phosphate <=> D-Glyceraldehyde 3-phosphate. Reaction R01015 (111296416, 111297660, 111302154, 111304330, 111308772, TPI), as in step 4 of reaction sequence 1.
(6) D-Glyceraldehyde 3-phosphate <=> 3-Phospho-D-glyceroyl phosphate. Reaction R01061 (111287013, 111287673, 111291033, 111291720, 111298942, 111299537, 111316372, 111317966), as in step 3 of reaction sequence 1. Alternatively: Reaction R01063 (111280876, 111292190, 111300461, GAPB), as in step 3 of reaction sequence 1.
(7) 3-Phospho-D-glyceroyl phosphate <=> 3-Phospho-D-glycerate. Reaction R01512 (111276072, 111276073, 111298931, 111298932, 111300181, 111302866, 111311824), as in step 2 of reaction sequence 1.
(8) 3-Phospho-D-glycerate <=> 2-Phospho-D-glycerate. 2-Phospho-D-glycerate <=> 3-Phospho-D-glycerate (R01518, EC 5.4.2.11, 5.4.2.12). Catalysed by 2,3-bisphosphoglycerate-dependent phosphoglycerate mutase: 111312365, 111315590; 2,3-bisphosphoglycerate-independent phosphoglycerate mutase: 111279593, 111307714; 2,3-bisphosphoglycerate-dependent phosphoglycerate mutase: 111292391, 111299999, 111317122.
(9) 2-Phospho-D-glycerate <=> Phosphoenolpyruvate. 2-Phospho-D-glycerate <=> Phosphoenolpyruvate + H2O (R00658, EC 4.2.1.11). Catalysed by enolase 1/2/3: 111285314, ENO1 (111289713), 111290728, 111296671, 111302132, 111311761.
(10) Phosphoenolpyruvate => Pyruvate. ATP + Pyruvate <=> ADP + Phosphoenolpyruvate (R00200, EC 2.7.1.40). Catalysed by pyruvate kinase: PKP3 (111276462), 111277075, PKP-ALPHA (111279771), 111282081, 111283479, 111289869, 111289913, 111294602, 111295091, 111295673, 111296061, 111296470, 111296610, 111301797, 111302802, 111306673, 111309033, 111309182, 111309601, 111310379, 111311768.

Reaction sequence 5
(1) Phosphoenolpyruvate => Oxaloacetate. Orthophosphate + Oxaloacetate <=> H2O + Phosphoenolpyruvate + CO2 (R00345, EC 4.1.1.31). Catalysed by phosphoenolpyruvate carboxylase: 111275904, 111282170, 111292011, 111298852, 111299714, PPC4 (111317769).
(2) Oxaloacetate <=> L-Aspartate. L-Aspartate + 2-Oxoglutarate <=> Oxaloacetate + L-Glutamate (R00355, EC 2.6.1.1). Catalysed by aspartate aminotransferase, cytoplasmic: 111284590, 111299111, 111302930, 111302931, 111303202, 111309580; aspartate aminotransferase, mitochondrial: 111299691, 111307634.
(3) L-Aspartate <=> Oxaloacetate. Reaction R00355 (111284590, 111299111, 111302930, 111302931, 111303202, 111309580, 111299691, 111307634), as in step 2 of reaction sequence 5.
(4) Oxaloacetate <=> (S)-Malate. (S)-Malate + NAD+ <=> Oxaloacetate + NADH + H+ (R00342, EC 1.1.1.37). Catalysed by malate dehydrogenase: 111279212, 111292056, 111305891, 111306718; malate dehydrogenase: 111274989, 111283663, MDH (111289539), 111293205, 111301719, 111308638, 111312527.
(5) (S)-Malate <=> Pyruvate. (S)-Malate + NAD+ <=> Pyruvate + CO2 + NADH + H+ (R00214, EC 1.1.1.39). Catalysed by malate dehydrogenase (decarboxylating): 111287834, 111294958, 111296010, NAD-ME2 (111304697), 111313837.
(6) Pyruvate <=> L-Alanine. L-Alanine + 2-Oxoglutarate <=> Pyruvate + L-Glutamate (R00258, EC 2.6.1.2). Catalysed by alanine transaminase: 111274747, 111281371, 111281372; glutamate--glyoxylate aminotransferase: 111287321, AOAT2.
(7) L-Alanine <=> Pyruvate. Reaction R00258 (111274747, 111281371, 111281372, 111287321, AOAT2), as in step 6 of reaction sequence 5.
(8) Pyruvate => Phosphoenolpyruvate. ATP + Pyruvate + Orthophosphate <=> AMP + Phosphoenolpyruvate + Diphosphate (R00206, EC 2.7.9.1). Catalysed by pyruvate, orthophosphate dikinase: 111279865, 111307157, 111307438.

Reaction sequence 6
(1) Oxaloacetate + Acetyl-CoA <=> Citrate. Citrate + CoA <=> Acetyl-CoA + H2O + Oxaloacetate (R00351, EC 2.3.3.1). Catalysed by citrate synthase: 111286249, 111291865.
(2) Citrate => Isocitrate. Citrate <=> cis-Aconitate + H2O (R01325, EC 4.2.1.3). Catalysed by aconitate hydratase: 111275671, 111281778, 111287281, 111289097, 111291741, 111317268, 111318192. Then: Isocitrate <=> cis-Aconitate + H2O (R01900, EC 4.2.1.3). Catalysed by aconitate hydratase: 111275671, 111281778, 111287281, 111289097, 111291741, 111317268, 111318192. Alternatively: Citrate <=> Isocitrate (R01324, EC 4.2.1.3). Catalysed by aconitate hydratase: 111275671, 111281778, 111287281, 111289097, 111291741, 111317268, 111318192.
(3) Isocitrate => 2-Oxoglutarate. Isocitrate + NADP+ <=> Oxalosuccinate + NADPH + H+ (R01899, EC 1.1.1.42). Catalysed by isocitrate dehydrogenase: 111276095, 111293179, CICDH (111305810), 111316629. Then: Oxalosuccinate <=> 2-Oxoglutarate + CO2 (R00268, EC 1.1.1.42). Catalysed by isocitrate dehydrogenase: 111276095, 111293179, CICDH, 111316629. Alternatively: Isocitrate + NADP+ <=> 2-Oxoglutarate + CO2 + NADPH + H+ (R00267, EC 1.1.1.42). Catalysed by isocitrate dehydrogenase: 111276095, 111293179, CICDH, 111316629. Alternatively: Isocitrate + NAD+ <=> 2-Oxoglutarate + CO2 + NADH + H+ (R00709, EC 1.1.1.41). Catalysed by isocitrate dehydrogenase (NAD+): 111282744, 111292400, 111293941, 111297258, 111298126, 111300142, 111311839.

Reaction sequence 7
(1) Acetyl-CoA + Oxaloacetate <=> Citrate. Reaction R00351 (111286249, 111291865), as in step 1 of reaction sequence 6.
(2) Citrate => cis-Aconitate. Reaction R01325 (111275671, 111281778, 111287281, 111289097, 111291741, 111317268, 111318192), as in step 2 of reaction sequence 6.
(3) cis-Aconitate => Isocitrate. Reaction R01900 (111275671, 111281778, 111287281, 111289097, 111291741, 111317268, 111318192), as in step 2 of reaction sequence 6.
(4) Isocitrate => Glyoxylate. Isocitrate <=> Succinate + Glyoxylate (R00479, EC 4.1.3.1). Catalysed by isocitrate/methylisocitrate lyase: 111317563.
(5) Acetyl-CoA + Glyoxylate <=> (S)-Malate. (S)-Malate + CoA <=> Acetyl-CoA + H2O + Glyoxylate (R00472, EC 2.3.3.9). Catalysed by malate synthase: MLS (111290419).
(6) (S)-Malate <=> Oxaloacetate. Reaction R00342 (111279212, 111292056, 111305891, 111306718, 111274989, 111283663, MDH, 111293205, 111301719, 111308638, 111312527), as in step 4 of reaction sequence 5.

Reaction sequence 8
(1) Phosphoenolpyruvate => Oxaloacetate. Reaction R00345 (111275904, 111282170, 111292011, 111298852, 111299714, PPC4), as in step 1 of reaction sequence 5.
(2) Oxaloacetate <=> (S)-Malate. (S)-Malate + NADP+ <=> Oxaloacetate + NADPH + H+ (R00343, EC 1.1.1.82). Catalysed by malate dehydrogenase (NADP+): 111310364.
(3) (S)-Malate <=> Pyruvate + CO2. (S)-Malate + NADP+ <=> Pyruvate + CO2 + NADPH + H+ (R00216, EC 1.1.1.40). Catalysed by malate dehydrogenase (oxaloacetate-decarboxylating)(NADP+): 111274563, 111278949, 111286064, 111286547, 111299305, 111302948, 111303172.
(4) Pyruvate => Phosphoenolpyruvate. Reaction R00206 (111279865, 111307157, 111307438), as in step 8 of reaction sequence 5.

Reaction sequence 9
(1) Glycine + Lipoylprotein <=> [Protein]-S8-aminomethyldihydrolipoyllysine + CO2 (R03425, EC 1.4.4.2). Catalysed by glycine cleavage system P protein (glycine dehydrogenase): 111284907, 111299271, 111302982.
(2) [Protein]-S8-aminomethyldihydrolipoyllysine + Tetrahydrofolate <=> Dihydrolipoylprotein + 5,10-Methylenetetrahydrofolate + Ammonia (R04125, EC 2.1.2.10). Catalysed by glycine cleavage system T protein (aminomethyltransferase): 111281312.
(3) Dihydrolipoylprotein => Lipoylprotein. Dihydrolipoylprotein + NAD+ <=> Lipoylprotein + NADH + H+ (R03815, EC 1.8.1.4). Catalysed by dihydrolipoyl dehydrogenase: 111280077, 111280178, 111306914, MTLPD2.
(4) From the substrate of step 2: Glycine + Tetrahydrofolate => Ammonia + 5,10-Methylenetetrahydrofolate. Reaction R01221 (111284907, 111299271, 111302982, 111280077, 111280178, 111306914, MTLPD2, 111281312, 111282366, 111286405, 111291176, 111298226, 111308539, 111315080), as in step 10 of reaction sequence 2.

Reaction sequence 10
(1) 3-Phospho-D-glycerate => 3-Phosphonooxypyruvate. 3-Phospho-D-glycerate + NAD+ <=> 3-Phosphonooxypyruvate + NADH + H+ (R01513, EC 1.1.1.95). Catalysed by D-3-phosphoglycerate dehydrogenase / 2-oxoglutarate reductase: 111282264, 111298698, 111308977, 111314862.
(2) 3-Phosphonooxypyruvate => O-Phospho-L-serine. O-Phospho-L-serine + 2-Oxoglutarate <=> 3-Phosphonooxypyruvate + L-Glutamate (R04173, EC 2.6.1.52). Catalysed by phosphoserine aminotransferase: 111293490, 111317280.
(3) O-Phospho-L-serine => L-Serine. O-Phospho-L-serine + H2O <=> L-Serine + Orthophosphate (R00582, EC 3.1.3.3). Catalysed by phosphoserine phosphatase: 111289798, 111312824.

Reaction sequence 11
(1) L-Serine => O-Acetyl-L-serine. L-Serine + Acetyl-CoA <=> O-Acetyl-L-serine + CoA (R00586, EC 2.3.1.30). Catalysed by serine O-acetyltransferase: SERAT2;1 (111275602), SERAT1;1 (111286201), SERAT3;2 (111293077).
(2) O-Acetyl-L-serine + Hydrogen sulfide => L-Cysteine. O-Acetyl-L-serine + Hydrogen sulfide <=> L-Cysteine + Acetate (R00897, EC 2.5.1.47). Catalysed by cysteine synthase: 111275591, 111277215, 111279271, 111287519, 111295316, 111295318, 111307678; L-3-cyanoalanine synthase/ cysteine synthase: CYSC1 (111304748).

Reaction sequence 12
(1) Acetyl-CoA + Oxaloacetate <=> Citrate. Reaction R00351 (111286249, 111291865), as in step 1 of reaction sequence 6.
(2) Citrate => Isocitrate. Reaction R01325 (111275671, 111281778, 111287281, 111289097, 111291741, 111317268, 111318192), as in step 2 of reaction sequence 6. Then: Reaction R01900 (111275671, 111281778, 111287281, 111289097, 111291741, 111317268, 111318192), as in step 2 of reaction sequence 6. Alternatively: Reaction R01324 (111275671, 111281778, 111287281, 111289097, 111291741, 111317268, 111318192), as in step 2 of reaction sequence 6.
(3) Isocitrate => 2-Oxoglutarate. Reaction R01899 (111276095, 111293179, CICDH, 111316629), as in step 3 of reaction sequence 6. Then: Reaction R00268 (111276095, 111293179, CICDH, 111316629), as in step 3 of reaction sequence 6. Alternatively: Reaction R00267 (111276095, 111293179, CICDH, 111316629), as in step 3 of reaction sequence 6. Alternatively: Reaction R00709 (111282744, 111292400, 111293941, 111297258, 111298126, 111300142, 111311839), as in step 3 of reaction sequence 6.
(4) 2-Oxoglutarate + Enzyme N6-(lipoyl)lysine => [Dihydrolipoyllysine-residue succinyltransferase] S-succinyldihydrolipoyllysine. 2-Oxoglutarate + Thiamin diphosphate <=> 3-Carboxy-1-hydroxypropyl-ThPP + CO2 (R00621, EC 1.2.4.2). Catalysed by 2-oxoglutarate dehydrogenase E1 component: 111296364, 111310230. Then: 3-Carboxy-1-hydroxypropyl-ThPP + Enzyme N6-(lipoyl)lysine <=> [Dihydrolipoyllysine-residue succinyltransferase] S-succinyldihydrolipoyllysine + Thiamin diphosphate (R03316, EC 1.2.4.2). Catalysed by 2-oxoglutarate dehydrogenase E1 component: 111296364, 111310230. Alternatively: 2-Oxoglutarate + Enzyme N6-(lipoyl)lysine <=> [Dihydrolipoyllysine-residue succinyltransferase] S-succinyldihydrolipoyllysine + CO2 (R01700, EC 1.2.4.2). Catalysed by 2-oxoglutarate dehydrogenase E1 component: 111296364, 111310230.
(5) [Dihydrolipoyllysine-residue succinyltransferase] S-succinyldihydrolipoyllysine => Succinyl-CoA + Enzyme N6-(dihydrolipoyl)lysine. Succinyl-CoA + Enzyme N6-(dihydrolipoyl)lysine <=> CoA + [Dihydrolipoyllysine-residue succinyltransferase] S-succinyldihydrolipoyllysine (R02570, EC 2.3.1.61). Catalysed by 2-oxoglutarate dehydrogenase E2 component (dihydrolipoamide succinyltransferase): 111275208, 111275661, 111287310, 111288844, 111301589, 111301590.
(6) Enzyme N6-(dihydrolipoyl)lysine => Enzyme N6-(lipoyl)lysine. Enzyme N6-(dihydrolipoyl)lysine + NAD+ <=> Enzyme N6-(lipoyl)lysine + NADH + H+ (R07618, EC 1.8.1.4). Catalysed by dihydrolipoyl dehydrogenase: 111280077, 111280178, 111306914, MTLPD2.
(7) Succinyl-CoA <=> Succinate. GTP + Succinate + CoA <=> GDP + Orthophosphate + Succinyl-CoA (R00432, EC 6.2.1.4). Catalysed by succinyl-CoA synthetase alpha subunit: 111282714, 111294312, 111309215; succinyl-CoA synthetase beta subunit: 111283898, 111305320. Alternatively: ITP + Succinate + CoA <=> IDP + Orthophosphate + Succinyl-CoA (R00727, EC 6.2.1.4). Catalysed by succinyl-CoA synthetase alpha subunit: 111282714, 111294312, 111309215; succinyl-CoA synthetase beta subunit: 111283898, 111305320.
(8) Succinate <=> Fumarate. Quinone + Succinate <=> Hydroquinone + Fumarate (R02164, EC 1.3.5.1). Catalysed by succinate dehydrogenase (ubiquinone) flavoprotein subunit: 111291933, 111300044, 111317178; succinate dehydrogenase (ubiquinone) iron-sulfur subunit: 111292406, SDH2-2 (111316591).
(9) Fumarate <=> (S)-Malate. (S)-Malate <=> Fumarate + H2O (R01082, EC 4.2.1.2). Catalysed by fumarate hydratase, class II: 111283500, 111305035.
(10) (S)-Malate <=> Oxaloacetate. Reaction R00342 (111279212, 111292056, 111305891, 111306718, 111274989, 111283663, MDH, 111293205, 111301719, 111308638, 111312527), as in step 4 of reaction sequence 5.

Reaction sequence 13 (genes listed for only part of it)
(1) Propanoyl-CoA => Propenoyl-CoA. Propanoyl-CoA + Oxygen <=> Propenoyl-CoA + Hydrogen peroxide (R12356, EC 1.3.3.6). Catalysed by acyl-CoA oxidase: 111277031, 111282644, 111289685, 111290857, 111296251, 111299846, 111305297, ACX4 (111312061), 111316954.
(2) Propenoyl-CoA => 3-Hydroxypropionyl-CoA. Reaction R03045. No gene is listed for this step.
(3) 3-Hydroxypropionyl-CoA => 3-Hydroxypropanoate. 3-Hydroxypropanoate + CoA <=> 3-Hydroxypropionyl-CoA + H2O (R03158, EC 3.1.2.4). Catalysed by 3-hydroxyisobutyryl-CoA hydrolase: 111284690, 111284701, 111299080, 111303230, 111305650, 111308396, 111310413, 111313757.
(4) 3-Hydroxypropanoate => 3-Oxopropanoate. 3-Hydroxypropanoate + NAD+ <=> 3-Oxopropanoate + NADH + H+ (R01608, EC 1.1.1.59). Catalysed by 3-hydroxyisobutyrate/3-hydroxypropionate dehydrogenase: 111275382.
(5) 3-Oxopropanoate => Acetyl-CoA. 3-Oxopropanoate + CoA + NAD+ <=> Acetyl-CoA + CO2 + NADH + H+ (R00705, EC 1.2.1.18, 1.2.1.27). Catalysed by malonate-semialdehyde dehydrogenase (acetylating) / methylmalonate-semialdehyde dehydrogenase: 111281824, 111283137, 111291869, 111317012. Alternatively: 3-Oxopropanoate + CoA + NADP+ <=> Acetyl-CoA + CO2 + NADPH + H+ (R00706, EC 1.2.1.18). Catalysed by malonate-semialdehyde dehydrogenase (acetylating) / methylmalonate-semialdehyde dehydrogenase: 111281824, 111283137, 111291869, 111317012.

Further reactions
* Acetyl-CoA => Malonyl-CoA. ATP + Acetyl-CoA + HCO3- <=> ADP + Orthophosphate + Malonyl-CoA (R00742, EC 6.4.1.2). Catalysed by acetyl-CoA carboxylase, biotin carboxylase subunit: 111284845, 111301781; acetyl-CoA carboxylase carboxyl transferase subunit alpha: 111294347, 111304706, 111312021; acetyl-CoA carboxylase carboxyl transferase subunit beta: 111286927, accD (36165476); acetyl-CoA carboxylase biotin carboxyl carrier protein: 111276826.
* Succinate semialdehyde <=> 4-Hydroxybutanoic acid. 4-Hydroxybutanoic acid + NADP+ <=> Succinate semialdehyde + H+ + NADPH (R09281, EC 1.1.1.-). Catalysed by glyoxylate/succinic semialdehyde reductase: 111281325, 111305509, 111314477.
* Acetoacetyl-CoA <=> Acetyl-CoA. 2 Acetyl-CoA <=> CoA + Acetoacetyl-CoA (R00238, EC 2.3.1.9). Catalysed by acetyl-CoA C-acetyltransferase: 111275290, 111305536.
* Acetate => Acetyl-CoA. ATP + Acetate + CoA <=> AMP + Diphosphate + Acetyl-CoA (R00235, EC 6.2.1.1). Catalysed by acetyl-CoA synthetase: 111295061, 111310067; acetate/butyrate---CoA ligase: 111279596, AAE7 (111306910).
* Formate + Tetrahydrofolate => 10-Formyltetrahydrofolate. Tetrahydrofolate + Formate + ATP <=> ADP + Orthophosphate + 10-Formyltetrahydrofolate (R00943, EC 6.3.4.3). Catalysed by formate--tetrahydrofolate ligase: THFS (111295025).
* 10-Formyltetrahydrofolate => 5,10-Methenyltetrahydrofolate. 5,10-Methenyltetrahydrofolate + H2O <=> 10-Formyltetrahydrofolate + H+ (R01655, EC 3.5.4.9). Catalysed by methylenetetrahydrofolate dehydrogenase (NADP+) / methenyltetrahydrofolate cyclohydrolase: EMB3127 (111304702), 111305092, 111307578.
* 5,10-Methenyltetrahydrofolate => 5,10-Methylenetetrahydrofolate. 5,10-Methylenetetrahydrofolate + NADP+ <=> 5,10-Methenyltetrahydrofolate + NADPH (R01220, EC 1.5.1.5). Catalysed by methylenetetrahydrofolate dehydrogenase (NADP+) / methenyltetrahydrofolate cyclohydrolase: EMB3127, 111305092, 111307578.
* 5,10-Methylenetetrahydrofolate => 5-Methyltetrahydrofolate. 5-Methyltetrahydrofolate + NAD+ <=> 5,10-Methylenetetrahydrofolate + NADH + H+ (R07168, EC 1.5.1.54). Catalysed by methylenetetrahydrofolate reductase (NADH): 111279779, 111288297, 111307837.
* Oxaloacetate => Phosphoenolpyruvate. ATP + Oxaloacetate <=> ADP + Phosphoenolpyruvate + CO2 (R00341, EC 4.1.1.49). Catalysed by phosphoenolpyruvate carboxykinase (ATP): 111292953, 111299901, 111299902, 111301034, 111312493.
* D-Ribose 5-phosphate <=> 5-Phospho-alpha-D-ribose 1-diphosphate. ATP + D-Ribose 5-phosphate <=> AMP + 5-Phospho-alpha-D-ribose 1-diphosphate (R01049, EC 2.7.6.1). Catalysed by ribose-phosphate pyrophosphokinase: 111276590, 111290821, 111293957, 111304886.
* 2-Oxoglutarate <=> L-Glutamate. L-Glutamate + NADP+ + H2O <=> 2-Oxoglutarate + Ammonia + NADPH + H+ (R00248, EC 1.4.1.3). Catalysed by glutamate dehydrogenase (NAD(P)+): 111277247, 111285469, 111290328, 111297123, 111314379.
* Pyruvate => Acetyl-CoA. Pyruvate + CoA + NAD+ <=> Acetyl-CoA + CO2 + NADH + H+ (R00209, EC 1.2.1.104). Catalysed by pyruvate dehydrogenase E1 component subunit alpha: 111282442, 111304882, 111317826; pyruvate dehydrogenase E1 component subunit beta: 111274846, 111280989, 111282390, 111289495, 111318438; dihydrolipoyl dehydrogenase: 111280077, 111280178, 111306914, MTLPD2; pyruvate dehydrogenase E2 component (dihydrolipoyllysine-residue acetyltransferase): 111274658, EMB3003 (111276726), 111278997, 111280456, 111282345, LTA3 (111293569), 111297690, LTA2 (111318387).
* Butanoyl-CoA => Crotonoyl-CoA. Butanoyl-CoA + FAD <=> FADH2 + Crotonoyl-CoA (R01175, EC 1.3.3.6). Catalysed by acyl-CoA oxidase: 111277031, 111282644, 111289685, 111290857, 111296251, 111299846, 111305297, ACX4, 111316954.
* (S)-3-Hydroxybutanoyl-CoA <=> Acetoacetyl-CoA. (S)-3-Hydroxybutanoyl-CoA + NADP+ <=> Acetoacetyl-CoA + NADPH + H+ (R01976, EC 1.1.1.157). Catalysed by 3-hydroxybutyryl-CoA dehydrogenase: 111288261.
* D-Glyceraldehyde 3-phosphate => 3-Phospho-D-glycerate. D-Glyceraldehyde 3-phosphate + NADP+ + H2O <=> 3-Phospho-D-glycerate + NADPH + H+ (R01058, EC 1.2.1.9). Catalysed by glyceraldehyde-3-phosphate dehydrogenase (NADP+): 111285092, 111285241, 111304084.
* 2-Oxoglutarate => Succinyl-CoA. 2-Oxoglutarate + CoA + NAD+ <=> Succinyl-CoA + CO2 + NADH + H+ (R08549, EC 1.2.1.105). Catalysed by 2-oxoglutarate dehydrogenase E1 component: 111296364, 111310230; dihydrolipoyl dehydrogenase: 111280077, 111280178, 111306914, MTLPD2; 2-oxoglutarate dehydrogenase E2 component (dihydrolipoamide succinyltransferase): 111275208, 111275661, 111287310, 111288844, 111301589, 111301590.
* alpha-D-Glucose 6-phosphate <=> beta-D-Fructose 6-phosphate (R02740, EC 5.3.1.9). Catalysed by glucose-6-phosphate isomerase: 111288206, 111312699, 111315361, 111315541.
* L-Serine => Ammonia + Pyruvate. L-Serine <=> Pyruvate + Ammonia (R00220, EC 4.3.1.19). Catalysed by threonine dehydratase: 111295903, 111311778.
* Formate => CO2. Formate + NAD+ <=> H+ + CO2 + NADH (R00519, EC 1.17.1.9). Catalysed by formate dehydrogenase: FDH (111291963).
* D-Gluconic acid => 6-Phospho-D-gluconate. ATP + D-Gluconic acid <=> ADP + 6-Phospho-D-gluconate (R01737, EC 2.7.1.12). Catalysed by gluconokinase: 111314692.
* Formaldehyde => Formate. S-Formylglutathione + H2O <=> Formate + Glutathione (R00527, EC 3.1.2.12). Catalysed by S-formylglutathione hydrolase: SFGH (111296224).
* Formaldehyde => Formate. S-(Hydroxymethyl)glutathione + NAD+ <=> S-Formylglutathione + NADH + H+ (R06983, EC 1.1.1.284). Catalysed by S-(hydroxymethyl)glutathione dehydrogenase / alcohol dehydrogenase: 111277743, 111277744, 111277745, 111299772, 111305357, 111311285, 111312881, 111314360, 111314939.
* Formamide => Formate + Ammonia. Formamide + H2O <=> Formate + Ammonia (R00524, EC 3.5.1.49). Catalysed by formamidase: 111299941, 111317064.

Name of this pathway: Carbon metabolism - Durio zibethinus (durian)
KEGG pathway dzi01200
Class: Pathway map

Modules complete in this genome
* Serine biosynthesis, glycerate-3P => serine (M00020)
* Cysteine biosynthesis, serine => cysteine (M00021)
* Citrate cycle, first carbon oxidation, oxaloacetate => 2-oxoglutarate (M00010)
* Glyoxylate cycle (M00012)
* Glycolysis, core module involving three-carbon compounds (M00002)
* Pentose phosphate pathway (Pentose phosphate cycle) (M00004)
* PRPP biosynthesis, ribose-5P => PRPP (M00005)
* Pentose phosphate pathway, oxidative phase, glucose-6P => ribulose-5P (M00006)
* Glycolysis (Embden-Meyerhof pathway), glucose => pyruvate (M00001)
* Pentose phosphate pathway, non-oxidative phase, fructose-6P => ribose-5P (M00007)
* C4-dicarboxylic acid cycle, phosphoenolpyruvate carboxykinase type (M00170)
* C4-dicarboxylic acid cycle, NAD - malic enzyme type (M00171)
* C4-dicarboxylic acid cycle, NADP - malic enzyme type (M00172)
* Glycine cleavage system (M00621)
* Photorespiration (M00532)
* CAM (Crassulacean acid metabolism), dark (M00168)
* Pyruvate oxidation, pyruvate => acetyl-CoA (M00307)
* Reductive pentose phosphate cycle (Calvin cycle) (M00165)
* CAM (Crassulacean acid metabolism), light (M00169)
